One subsystem of SRR9221913.asm1 (Gibbons-Lab/2021_microbiome_course_data), a genome-scale metabolic model of an organism or community that the file does not name: 7 reactions and 11 genes.
The model file names no subsystems; reactions are grouped by the subsystem or pathway that their identifiers have in BiGG, VMH, KEGG or MetaCyc, so a group may be only a fragment of its pathway.

reaction | equation | compartment | EC | gene rule | PMID
Alanine racemase | L-Alanine <-> D-Alanine | cytosol | 5.1.1.1 | k141_52_156 or k141_58_280 | -
L-alanine transaminase | 2-Oxoglutarate + L-Alanine <-> L-Glutamate + Pyruvate | cytosol | 2.6.1.2 | k141_39_65 or k141_58_132 or k141_58_357 or k141_58_389 | -
Aspartate transaminase | 2-Oxoglutarate + L-Aspartate <-> L-Glutamate + Oxaloacetate | cytosol | 2.6.1.1 | k141_11_9 or k141_53_65 or k141_58_132 or k141_58_357 or k141_58_389 | -
L-asparaginase | L-Asparagine + H2O -> L-Aspartate + Ammonium | periplasm | 3.5.1.1, 3.5.1.38, 3.5.5.4 | k141_53_97 | -
L-asparaginase | L-Asparagine + H2O -> L-Aspartate + Ammonium | cytosol | 3.5.1.1, 3.5.1.38, 3.5.5.4 | k141_26_112 or k141_53_97 or k141_58_507 | -
Asparagine synthase (glutamine-hydrolysing) | L-Aspartate + ATP + L-Glutamine + H2O -> AMP + L-Asparagine + L-Glutamate + H+ + Diphosphate | cytosol | 6.3.5.4 | k141_58_507 | -
Asparagine synthetase | L-Aspartate + ATP + Ammonium -> AMP + L-Asparagine + H+ + Diphosphate | cytosol | 6.3.1.1, 6.3.5.4 | k141_53_97 | -

Genes: k141_52_156, k141_58_280, k141_39_65, k141_58_132, k141_58_357, k141_58_389, k141_26_112, k141_53_97, k141_58_507, k141_11_9, k141_53_65

Subsystem: Alanine and Aspartate Metabolism